One subsystem of L_lactis_NZ9000 (DriesClose/Validation-PaRMMoSaHN), a genome-scale metabolic model of an organism or community that the file does not name: 6 reactions and 1 gene.

reaction | equation | compartment | EC | gene rule | PMID
fumarate reductase | Fumarate + Menaquinol 8 -> Succinate + Menaquinone 8 | cytosol | 1.3.5.1 | KDHFCO_02040 | -
fumarate reductase complex (i.e. FRD, involved in anaerobic respiration, repressed in aerobic respiration) | Succinate + Ubiquinone-8 -> Fumarate + Ubiquinol-8 | cytosol | 1.3.5.1 | - | -
fumarate reductase | Fumarate + 2-Demethylmenaquinol 8 -> Succinate + 2-Demethylmenaquinone 8 | cytosol | 1.3.5.1 | KDHFCO_02040 | -
Succinic dehydrogenase | Succinate + Ubiquinone-6 -> Fumarate + Ubiquinol-6 | cytosol | 1.3.5.1 | - | -
succinate dehydrogenase (menaquinol 7:0 proton) | Fumarate [cytosol] + mql7 [extracellular space] <-> Succinate [cytosol] + Menaquinone 7 [extracellular space] | several | 1.3.5.1 | KDHFCO_02040 | -
succinate dehydrogenase (methylmenaquinol 7: 0proton) | Fumarate [cytosol] + methymenaquinol 7 [extracellular space] -> Succinate [cytosol] + methylmenaquinone 7 [extracellular space] | several | 1.3.5.1 | KDHFCO_02040 | -

Subsystem: succinate to chytochrome c oxidase via cytochrome c6